# 2-Oxocarboxylic acid metabolism - Candidatus Endoriftia persephonae
KEGG pathway eps01210
Organism: Candidatus Endoriftia persephonae (Prokaryotes > Bacteria > other Gammaproteobacteria > Endoriftia)
The steps and any description are KEGG's general ones. This genome's genes are matched to them by orthology.
Only part of this genome's gene assignments is listed here.
Class: Pathway map

2-Oxocarboxylic acids, also called 2-oxo acids and alpha-keto acids, are the most elementary set of metabolites that includes pyruvate (2-oxopropanoate), 2-oxobutanoate, oxaloacetate (2-oxosuccinate) and 2-oxoglutarate. This diagram illustrates the architecture of chain extension and modification reaction modules for 2-oxocarboxylic acids. The chain extension module RM001 is a tricarboxylic pathway where acetyl-CoA derived carbon is used to extend the chain length by one. The chain modification modules RM002 (including RM032) and RM033, together with a reductive amination step (RC00006 or RC00036), generate basic and branched-chain amino acids, respectively. The modification module RM030 is used in the biosynthesis of glucosinolates, a class of plant secondary metabolites, for conversion to oxime followed by addition of thio-glucose moiety. Furthermore, the chain extension from 2-oxoadipate to 2-oxosuberate is followed by coenzyme B biosynthesis in methonogenic archaea.

[Valine/isoleucine biosynthesis, pyruvate => valine / 2-oxobutanoate => isoleucine (module M00019, complete in this genome)]
Step 1: Pyruvate => (S)-2-Acetolactate. (S)-2-Acetolactate + CO2 <=> 2 Pyruvate (R00226, EC 2.2.1.6). Catalysed by acetolactate synthase I/II/III large subunit: L0Y14_03415, L0Y14_03430; acetolactate synthase I/III small subunit: ilvN (L0Y14_03420).
Step 2: (S)-2-Acetolactate <=> 3-Hydroxy-3-methyl-2-oxobutanoic acid (R05071, EC 1.1.1.86). Catalysed by ketol-acid reductoisomerase: ilvC (L0Y14_03425).
Step 3: 3-Hydroxy-3-methyl-2-oxobutanoic acid => (R)-2,3-Dihydroxy-3-methylbutanoate. (R)-2,3-Dihydroxy-3-methylbutanoate + NADP+ <=> 3-Hydroxy-3-methyl-2-oxobutanoic acid + NADPH + H+ (R04440, EC 1.1.1.86). Catalysed by ketol-acid reductoisomerase: ilvC.
* Alternative to steps 2-3: (S)-2-Acetolactate => (R)-2,3-Dihydroxy-3-methylbutanoate. (R)-2,3-Dihydroxy-3-methylbutanoate + NADP+ <=> (S)-2-Acetolactate + NADPH + H+ (R04439, EC 1.1.1.86). Catalysed by ketol-acid reductoisomerase: ilvC.
Step 4: (R)-2,3-Dihydroxy-3-methylbutanoate => 3-Methyl-2-oxobutanoic acid. (R)-2,3-Dihydroxy-3-methylbutanoate <=> 3-Methyl-2-oxobutanoic acid + H2O (R04441, EC 4.2.1.9). Catalysed by dihydroxy-acid dehydratase: ilvD (L0Y14_14265).
Step 5: 3-Methyl-2-oxobutanoic acid <=> L-Valine. L-Valine + 2-Oxoglutarate <=> 3-Methyl-2-oxobutanoic acid + L-Glutamate (R01214, EC 2.6.1.42). Catalysed by branched-chain amino acid aminotransferase: L0Y14_01540.
Step 6: New starting compound: 2-Oxobutanoate => (S)-2-Aceto-2-hydroxybutanoate. Pyruvate + 2-Oxobutanoate <=> (S)-2-Aceto-2-hydroxybutanoate + CO2 (R08648, EC 2.2.1.6). Catalysed by acetolactate synthase I/II/III large subunit: L0Y14_03415, L0Y14_03430; acetolactate synthase I/III small subunit: ilvN.
Step 7: (S)-2-Aceto-2-hydroxybutanoate <=> (R)-3-Hydroxy-3-methyl-2-oxopentanoate (R05069, EC 1.1.1.86). Catalysed by ketol-acid reductoisomerase: ilvC.
Step 8: (R)-3-Hydroxy-3-methyl-2-oxopentanoate => (R)-2,3-Dihydroxy-3-methylpentanoate. (R)-2,3-Dihydroxy-3-methylpentanoate + NADP+ <=> (R)-3-Hydroxy-3-methyl-2-oxopentanoate + NADPH + H+ (R05068, EC 1.1.1.86). Catalysed by ketol-acid reductoisomerase: ilvC.
Step 9: (R)-2,3-Dihydroxy-3-methylpentanoate => (S)-3-Methyl-2-oxopentanoic acid. (R)-2,3-Dihydroxy-3-methylpentanoate <=> (S)-3-Methyl-2-oxopentanoic acid + H2O (R05070, EC 4.2.1.9). Catalysed by dihydroxy-acid dehydratase: ilvD.
Step 10: (S)-3-Methyl-2-oxopentanoic acid <=> L-Isoleucine. L-Isoleucine + 2-Oxoglutarate <=> (S)-3-Methyl-2-oxopentanoic acid + L-Glutamate (R02199, EC 2.6.1.42). Catalysed by branched-chain amino acid aminotransferase: L0Y14_01540.

[Citrate cycle, first carbon oxidation, oxaloacetate => 2-oxoglutarate (module M00010, complete in this genome)]
Step 1: Oxaloacetate + Acetyl-CoA => Citrate. Citrate + CoA <=> Acetyl-CoA + H2O + Oxaloacetate (R00351, EC 2.3.3.1). Catalysed by citrate synthase: L0Y14_07455, L0Y14_16010.
Step 2: Citrate => Isocitrate. Citrate <=> cis-Aconitate + H2O (R01325, EC 4.2.1.3). Catalysed by aconitate hydratase: L0Y14_12015; aconitate hydratase 2 / 2-methylisocitrate dehydratase: acnB (L0Y14_06620). Then: Isocitrate <=> cis-Aconitate + H2O (R01900, EC 4.2.1.3). Catalysed by aconitate hydratase: L0Y14_12015; aconitate hydratase 2 / 2-methylisocitrate dehydratase: acnB. Alternatively: Citrate <=> Isocitrate (R01324, EC 4.2.1.3). Catalysed by aconitate hydratase: L0Y14_12015; aconitate hydratase 2 / 2-methylisocitrate dehydratase: acnB.
Step 3: Isocitrate => 2-Oxoglutarate. Isocitrate + NADP+ <=> Oxalosuccinate + NADPH + H+ (R01899, EC 1.1.1.42). Catalysed by isocitrate dehydrogenase: L0Y14_12010. Then: Oxalosuccinate <=> 2-Oxoglutarate + CO2 (R00268, EC 1.1.1.42). Catalysed by isocitrate dehydrogenase: L0Y14_12010. Alternatively: Isocitrate + NADP+ <=> 2-Oxoglutarate + CO2 + NADPH + H+ (R00267, EC 1.1.1.42). Catalysed by isocitrate dehydrogenase: L0Y14_12010.

[Ornithine biosynthesis, glutamate => ornithine (module M00028, complete in this genome)]
Step 1: L-Glutamate => N-Acetyl-L-glutamate. Acetyl-CoA + L-Glutamate <=> CoA + N-Acetyl-L-glutamate (R00259, EC 2.3.1.1). Catalysed by glutamate N-acetyltransferase / amino-acid N-acetyltransferase: argJ (L0Y14_04290); amino-acid N-acetyltransferase: argA (L0Y14_13580).
Step 2: N-Acetyl-L-glutamate => N-Acetyl-L-glutamate 5-phosphate. ATP + N-Acetyl-L-glutamate <=> ADP + N-Acetyl-L-glutamate 5-phosphate (R02649, EC 2.7.2.8). Catalysed by acetylglutamate kinase: argB (L0Y14_14045).
Step 3: N-Acetyl-L-glutamate 5-phosphate => N-Acetyl-L-glutamate 5-semialdehyde. N-Acetyl-L-glutamate 5-semialdehyde + Orthophosphate + NADP+ <=> N-Acetyl-L-glutamate 5-phosphate + NADPH + H+ (R03443, EC 1.2.1.38). Catalysed by N-acetyl-gamma-glutamyl-phosphate reductase: argC (L0Y14_14665).
Step 4: N-Acetyl-L-glutamate 5-semialdehyde => N-Acetylornithine. N-Acetylornithine + 2-Oxoglutarate <=> N-Acetyl-L-glutamate 5-semialdehyde + L-Glutamate (R02283, EC 2.6.1.11). Catalysed by acetylornithine/N-succinyldiaminopimelate aminotransferase: L0Y14_13155.
Step 5: N-Acetylornithine => L-Ornithine. N-Acetylornithine + H2O <=> Acetate + L-Ornithine (R00669, EC 3.5.1.16). Catalysed by acetylornithine deacetylase: argE (L0Y14_13575). Alternatively: N-Acetylornithine + L-Glutamate <=> L-Ornithine + N-Acetyl-L-glutamate (R02282, EC 2.3.1.35). Catalysed by glutamate N-acetyltransferase / amino-acid N-acetyltransferase: argJ.

[Leucine biosynthesis, 2-oxoisovalerate => 2-oxoisocaproate (module M00432, complete in this genome)]
Step 1: 3-Methyl-2-oxobutanoic acid + Acetyl-CoA => alpha-Isopropylmalate. alpha-Isopropylmalate + CoA <=> Acetyl-CoA + 3-Methyl-2-oxobutanoic acid + H2O (R01213, EC 2.3.3.13). Catalysed by 2-isopropylmalate synthase: L0Y14_13705.
Step 2: alpha-Isopropylmalate => (2R,3S)-3-Isopropylmalate. alpha-Isopropylmalate <=> 2-Isopropylmaleate + H2O (R03968, EC 4.2.1.33). Catalysed by 3-isopropylmalate/(R)-2-methylmalate dehydratase large subunit: leuC (L0Y14_10400); 3-isopropylmalate/(R)-2-methylmalate dehydratase small subunit: leuD (L0Y14_10395). Then: (2R,3S)-3-Isopropylmalate <=> 2-Isopropylmaleate + H2O (R04001, EC 4.2.1.33). Catalysed by 3-isopropylmalate/(R)-2-methylmalate dehydratase large subunit: leuC; 3-isopropylmalate/(R)-2-methylmalate dehydratase small subunit: leuD.
Step 3: (2R,3S)-3-Isopropylmalate => 4-Methyl-2-oxopentanoate. (2R,3S)-3-Isopropylmalate + NAD+ <=> (2S)-2-Isopropyl-3-oxosuccinate + NADH + H+ (R04426, EC 1.1.1.85). Catalysed by 3-isopropylmalate dehydrogenase: leuB (L0Y14_10390). Then: 4-Methyl-2-oxopentanoate + CO2 <=> (2S)-2-Isopropyl-3-oxosuccinate (R01652). Non-enzymatic.

[Pyruvate oxidation, pyruvate => acetyl-CoA (module M00307, complete in this genome)]
Step 1: Pyruvate + Thiamin diphosphate => 2-(alpha-Hydroxyethyl)thiamine diphosphate. Pyruvate + Thiamin diphosphate <=> 2-(alpha-Hydroxyethyl)thiamine diphosphate + CO2 (R00014, EC 1.2.4.1, 2.2.1.6). Catalysed by pyruvate dehydrogenase E1 component: aceE (L0Y14_03480); acetolactate synthase I/II/III large subunit: L0Y14_03415, L0Y14_03430; acetolactate synthase I/III small subunit: ilvN.
Step 2: 2-(alpha-Hydroxyethyl)thiamine diphosphate + Enzyme N6-(lipoyl)lysine <=> [Dihydrolipoyllysine-residue acetyltransferase] S-acetyldihydrolipoyllysine + Thiamin diphosphate (R03270, EC 1.2.4.1). Catalysed by pyruvate dehydrogenase E1 component: aceE.
Step 3: [Dihydrolipoyllysine-residue acetyltransferase] S-acetyldihydrolipoyllysine => Acetyl-CoA + Enzyme N6-(dihydrolipoyl)lysine. Acetyl-CoA + Enzyme N6-(dihydrolipoyl)lysine <=> CoA + [Dihydrolipoyllysine-residue acetyltransferase] S-acetyldihydrolipoyllysine (R02569, EC 2.3.1.12). Catalysed by pyruvate dehydrogenase E2 component (dihydrolipoyllysine-residue acetyltransferase): aceF (L0Y14_03485).
* Alternative to steps 1-3: Pyruvate => Acetyl-CoA. Pyruvate + CoA + NAD+ <=> Acetyl-CoA + CO2 + NADH + H+ (R00209, EC 1.2.1.104). Catalysed by pyruvate dehydrogenase E1 component: aceE; dihydrolipoyl dehydrogenase: lpdA (L0Y14_03490), L0Y14_09275; pyruvate dehydrogenase E2 component (dihydrolipoyllysine-residue acetyltransferase): aceF. Alternatively: 2 Reduced ferredoxin + Acetyl-CoA + CO2 + 2 H+ <=> 2 Oxidized ferredoxin + Pyruvate + CoA (R01196, EC 1.2.7.1, 1.2.7.11). Catalysed by 2-oxoglutarate/2-oxoacid ferredoxin oxidoreductase subunit alpha: L0Y14_10635, L0Y14_11960, L0Y14_16040; 2-oxoglutarate/2-oxoacid ferredoxin oxidoreductase subunit beta: L0Y14_10630, L0Y14_11965, L0Y14_16045; pyruvate-ferredoxin/flavodoxin oxidoreductase: nifJ (L0Y14_07110), L0Y14_07260, nifJ (L0Y14_13380), L0Y14_16065. Alternatively: Pyruvate + CoA + Oxidized flavodoxin <=> Acetyl-CoA + CO2 + Reduced flavodoxin (R10866, EC 1.2.8.1). Catalysed by pyruvate-ferredoxin/flavodoxin oxidoreductase: nifJ, L0Y14_07260, L0Y14_16065.
Step 4: Enzyme N6-(dihydrolipoyl)lysine => Enzyme N6-(lipoyl)lysine. Enzyme N6-(dihydrolipoyl)lysine + NAD+ <=> Enzyme N6-(lipoyl)lysine + NADH + H+ (R07618, EC 1.8.1.4). Catalysed by dihydrolipoyl dehydrogenase: lpdA, L0Y14_09275.

[Isoleucine biosynthesis, pyruvate => 2-oxobutanoate (module M00535, partly present)]
Step 1: Pyruvate => (R)-2-Methylmalate. Reaction R07399.
Step 2: (R)-2-Methylmalate => 2-Methylmaleate. (R)-2-Methylmalate <=> 2-Methylmaleate + H2O (R03896, EC 4.2.1.35). Catalysed by 3-isopropylmalate/(R)-2-methylmalate dehydratase large subunit: leuC; 3-isopropylmalate/(R)-2-methylmalate dehydratase small subunit: leuD.
Step 3: 2-Methylmaleate => D-erythro-3-Methylmalate. 2-Methylmaleate + H2O <=> D-erythro-3-Methylmalate (R03898, EC 4.2.1.35). Catalysed by 3-isopropylmalate/(R)-2-methylmalate dehydratase large subunit: leuC; 3-isopropylmalate/(R)-2-methylmalate dehydratase small subunit: leuD.
Step 4: D-erythro-3-Methylmalate => 2-Oxobutanoate. 2-Oxobutanoate + CO2 + NADH + H+ <=> D-erythro-3-Methylmalate + NAD+ (R00994, EC 1.1.1.85). Catalysed by 3-isopropylmalate dehydrogenase: leuB.

[Further reactions]
* L-Aspartate => 4-Phospho-L-aspartate. ATP + L-Aspartate <=> ADP + 4-Phospho-L-aspartate (R00480, EC 2.7.2.4). Catalysed by aspartate kinase: L0Y14_02885.
* 4-Phospho-L-aspartate => L-Aspartate 4-semialdehyde. L-Aspartate 4-semialdehyde + Orthophosphate + NADP+ <=> 4-Phospho-L-aspartate + NADPH + H+ (R02291, EC 1.2.1.11). Catalysed by aspartate-semialdehyde dehydrogenase: L0Y14_10380, asd (L0Y14_10385).
* Links 2-Oxoglutarate + L-Phenylalanine and L-Glutamate + Phenylpyruvate. L-Phenylalanine + 2-Oxoglutarate <=> Phenylpyruvate + L-Glutamate (R00694, EC 2.6.1.1). Catalysed by aspartate aminotransferase: L0Y14_06000.
* Links 2-Oxoglutarate + L-Tyrosine and L-Glutamate + 3-(4-Hydroxyphenyl)pyruvate. L-Tyrosine + 2-Oxoglutarate <=> 3-(4-Hydroxyphenyl)pyruvate + L-Glutamate (R00734, EC 2.6.1.1). Catalysed by aspartate aminotransferase: L0Y14_06000.
* 2-Oxoglutarate => Succinyl-CoA. 2 Reduced ferredoxin + Succinyl-CoA + CO2 + 2 H+ <=> 2 Oxidized ferredoxin + 2-Oxoglutarate + CoA (R01197, EC 1.2.7.11, 1.2.7.3). Catalysed by 2-oxoglutarate/2-oxoacid ferredoxin oxidoreductase subunit alpha: L0Y14_10635, L0Y14_11960, L0Y14_16040; 2-oxoglutarate/2-oxoacid ferredoxin oxidoreductase subunit beta: L0Y14_10630, L0Y14_11965, L0Y14_16045; 2-oxoglutarate ferredoxin oxidoreductase subunit delta: L0Y14_11955; 2-oxoglutarate ferredoxin oxidoreductase subunit gamma: L0Y14_11970.
* 2-Oxoglutarate => Succinyl-CoA. 2-Oxoglutarate + CoA + NAD+ <=> Succinyl-CoA + CO2 + NADH + H+ (R08549, EC 1.2.1.105). Catalysed by 2-oxoglutarate dehydrogenase E1 component: L0Y14_13875; dihydrolipoyl dehydrogenase: lpdA, L0Y14_09275; 2-oxoglutarate dehydrogenase E2 component (dihydrolipoamide succinyltransferase): odhB (L0Y14_13880).
* 2-Oxoadipate => Glutaryl-CoA. 2-Oxoadipate + CoA + NAD+ <=> Glutaryl-CoA + CO2 + NADH + H+ (R01933, EC 1.2.1.-). Catalysed by dihydrolipoyl dehydrogenase: lpdA, L0Y14_09275; 2-oxoglutarate dehydrogenase E2 component (dihydrolipoamide succinyltransferase): odhB.
* 3-Methyl-2-oxobutanoic acid => 2-Methylpropanoyl-CoA. 3-Methyl-2-oxobutanoic acid + CoA + NAD+ <=> 2-Methylpropanoyl-CoA + CO2 + NADH + H+ (R01210, EC 1.2.1.25). Catalysed by dihydrolipoyl dehydrogenase: lpdA, L0Y14_09275.
* 2-Oxobutanoate <=> (S)-2-Aminobutanoate. (S)-2-Aminobutanoate + 2-Oxoglutarate <=> 2-Oxobutanoate + L-Glutamate (R10991, EC 2.6.1.42). Catalysed by branched-chain amino acid aminotransferase: L0Y14_01540.
* (S)-3-Methyl-2-oxopentanoic acid => (S)-2-Methylbutanoyl-CoA. (S)-3-Methyl-2-oxopentanoic acid + CoA + NAD+ <=> (S)-2-Methylbutanoyl-CoA + CO2 + NADH + H+ (R03171, EC 1.2.1.25). Catalysed by dihydrolipoyl dehydrogenase: lpdA, L0Y14_09275.
* Oxaloacetate <=> L-Aspartate. L-Aspartate + 2-Oxoglutarate <=> Oxaloacetate + L-Glutamate (R00355, EC 2.6.1.1). Catalysed by aspartate aminotransferase: L0Y14_06000.
* alpha-Isopropylmalate => (2R,3S)-3-Isopropylmalate. (2R,3S)-3-Isopropylmalate <=> alpha-Isopropylmalate (R10170, EC 4.2.1.33). Catalysed by 3-isopropylmalate/(R)-2-methylmalate dehydratase large subunit: leuC; 3-isopropylmalate/(R)-2-methylmalate dehydratase small subunit: leuD.
* (2R,3S)-3-Isopropylmalate => 4-Methyl-2-oxopentanoate. (2R,3S)-3-Isopropylmalate + NAD+ <=> 4-Methyl-2-oxopentanoate + CO2 + NADH + H+ (R10052, EC 1.1.1.85). Catalysed by 3-isopropylmalate dehydrogenase: leuB.
* 4-Methyl-2-oxopentanoate <=> L-Leucine. L-Leucine + 2-Oxoglutarate <=> 4-Methyl-2-oxopentanoate + L-Glutamate (R01090, EC 2.6.1.42). Catalysed by branched-chain amino acid aminotransferase: L0Y14_01540.
* 4-Methyl-2-oxopentanoate => 3-Methylbutanoyl-CoA. 4-Methyl-2-oxopentanoate + CoA + NAD+ <=> 3-Methylbutanoyl-CoA + CO2 + NADH + H+ (R01651, EC 1.2.1.25). Catalysed by dihydrolipoyl dehydrogenase: lpdA, L0Y14_09275.
* L-Alanine <=> Pyruvate. L-Alanine + Glyoxylate <=> Pyruvate + Glycine (R00369, EC 2.6.1.44). Catalysed by alanine-glyoxylate transaminase / serine-glyoxylate transaminase / serine-pyruvate transaminase: L0Y14_12835.
* 2-(2'-Methylthio)ethylmalic acid <=> 3-(2'-Methylthio)ethylmalic acid (R08620, EC 4.2.1.170). Catalysed by 3-isopropylmalate/(R)-2-methylmalate dehydratase large subunit: leuC.
* Links 2-Oxo-5-methylthiopentanoic acid and Homomethionine. 2-Oxo-5-methylthiopentanoic acid + L-Amino acid <=> Homomethionine + 2-Oxo acid (R08622, EC 2.6.1.-). Catalysed by branched-chain amino acid aminotransferase: L0Y14_01540.
* 2-(3'-Methylthio)propylmalic acid <=> 3-(3'-Methylthio)propylmalic acid (R08624, EC 4.2.1.170). Catalysed by 3-isopropylmalate/(R)-2-methylmalate dehydratase large subunit: leuC.
* Links 2-Oxo-6-methylthiohexanoic acid and Dihomomethionine. 2-Oxo-6-methylthiohexanoic acid + L-Amino acid <=> Dihomomethionine + 2-Oxo acid (R08626, EC 2.6.1.-). Catalysed by branched-chain amino acid aminotransferase: L0Y14_01540.
* 2-(4'-Methylthio)butylmalic acid <=> 3-(4'-Methylthio)butylmalic acid (R08628, EC 4.2.1.170). Catalysed by 3-isopropylmalate/(R)-2-methylmalate dehydratase large subunit: leuC.
* 2-(5'-Methylthio)pentylmalic acid <=> 3-(5'-Methylthio)pentylmalic acid (R08634, EC 4.2.1.170). Catalysed by 3-isopropylmalate/(R)-2-methylmalate dehydratase large subunit: leuC.
* 2-(6'-Methylthio)hexylmalic acid <=> 3-(6'-Methylthio)hexylmalic acid (R08641, EC 4.2.1.170). Catalysed by 3-isopropylmalate/(R)-2-methylmalate dehydratase large subunit: leuC.
* 2-(7'-Methylthio)heptylmalic acid <=> 3-(7'-Methylthio)heptylmalic acid (R08645, EC 4.2.1.170). Catalysed by 3-isopropylmalate/(R)-2-methylmalate dehydratase large subunit: leuC.

[Modules complete in this genome]
* Valine/isoleucine biosynthesis, pyruvate => valine / 2-oxobutanoate => isoleucine (M00019)
* Ornithine biosynthesis, glutamate => ornithine (M00028)
* Citrate cycle, first carbon oxidation, oxaloacetate => 2-oxoglutarate (M00010)
* Citrate cycle, second carbon oxidation, 2-oxoglutarate => oxaloacetate (M00011)
* Leucine biosynthesis, 2-oxoisovalerate => 2-oxoisocaproate (M00432)
* Pyruvate oxidation, pyruvate => acetyl-CoA (M00307)

[Related pathways]
* Citrate cycle (TCA cycle); Arginine biosynthesis; Alanine, aspartate and glutamate metabolism; Glycine, serine and threonine metabolism; Cysteine and methionine metabolism; Valine, leucine and isoleucine biosynthesis; Lysine biosynthesis; Lysine degradation; Pyruvate metabolism; Propanoate metabolism; Methane metabolism
